# Lipoic acid metabolism - Actinomyces sp. 432
KEGG pathway actz00785
Organism: Actinomyces sp. 432 (Prokaryotes > Bacteria > Actinomycetota > Actinomyces)
Projected from a reference pathway through KEGG orthologs, so not all of it need apply to this organism.
Only part of this genome's gene assignments is listed here.
Class: Metabolism > Metabolism of cofactors and vitamins

Lipoic acid biosynthesis, plants and bacteria, octanoyl-ACP => dihydrolipoyl-E2/H (module M00881, complete in this genome)
1. Octanoyl-[acp] => [Lipoyl-carrier protein E2]-N6-octanoyl-L-lysine. Reaction R12427.
2. [Lipoyl-carrier protein E2]-N6-octanoyl-L-lysine => Enzyme N6-(dihydrolipoyl)lysine. [Lipoyl-carrier protein E2]-N6-octanoyl-L-lysine + [Fe-S] cluster scaffold protein carrying a [4Fe-4S]2+ cluster + 2 S-Adenosyl-L-methionine + 2 Reduced [2Fe-2S] ferredoxin + 8 H+ <=> Enzyme N6-(dihydrolipoyl)lysine + [Fe-S] cluster scaffold protein + 2 Hydrogen sulfide + 4 Fe2+ + 2 L-Methionine + 2 5'-Deoxyadenosine + 2 Oxidized [2Fe-2S] ferredoxin (R12423, EC 2.8.1.8). Catalysed by lipoyl synthase: lipA (CWT12_06185).
3. From the substrate of step 1: Octanoyl-[acp] => [Glycine cleavage system H]-N6-octanoyl-L-lysine. Reaction R12428.
4. [Glycine cleavage system H]-N6-octanoyl-L-lysine => Dihydrolipoylprotein. [Glycine cleavage system H]-N6-octanoyl-L-lysine + [Fe-S] cluster scaffold protein carrying a [4Fe-4S]2+ cluster + 2 S-Adenosyl-L-methionine + 2 Reduced [2Fe-2S] ferredoxin + 8 H+ <=> Dihydrolipoylprotein + [Fe-S] cluster scaffold protein + 2 Hydrogen sulfide + 4 Fe2+ + 2 L-Methionine + 2 5'-Deoxyadenosine + 2 Oxidized [2Fe-2S] ferredoxin (R12424, EC 2.8.1.8). Catalysed by lipoyl synthase: lipA.

Further reactions
- [Dihydrolipoyllysine-residue acetyltransferase] S-acetyldihydrolipoyllysine => Acetyl-CoA + Enzyme N6-(dihydrolipoyl)lysine. Acetyl-CoA + Enzyme N6-(dihydrolipoyl)lysine <=> CoA + [Dihydrolipoyllysine-residue acetyltransferase] S-acetyldihydrolipoyllysine (R02569, EC 2.3.1.12). Catalysed by pyruvate dehydrogenase E2 component (dihydrolipoyllysine-residue acetyltransferase): sucB (CWT12_06160).
- Enzyme N6-(dihydrolipoyl)lysine <=> Enzyme N6-(lipoyl)lysine. Enzyme N6-(dihydrolipoyl)lysine + NAD+ <=> Enzyme N6-(lipoyl)lysine + NADH + H+ (R07618, EC 1.8.1.4). Catalysed by dihydrolipoyl dehydrogenase: lpdA (CWT12_06155).
- Dihydrolipoylprotein <=> Lipoylprotein. Dihydrolipoylprotein + NAD+ <=> Lipoylprotein + NADH + H+ (R03815, EC 1.8.1.4). Catalysed by dihydrolipoyl dehydrogenase: lpdA.

Modules complete in this genome
- Lipoic acid biosynthesis, plants and bacteria, octanoyl-ACP => dihydrolipoyl-E2/H (M00881)
